One subsystem of P. distasonis H1 (complicatedZ/CGP), a genome-scale metabolic model of an organism or community that the file does not name: 27 reactions and 19 genes.
The model file names no subsystems; reactions are grouped by the subsystem or pathway that their identifiers have in BiGG, VMH, KEGG or MetaCyc, so a group may be only a fragment of its pathway.

reaction | equation | compartment | EC | gene rule | PMID
Hydroxymethylbilane hydro-lyase(cyclizing) | Hydroxymethylbilane <-> H2O + UroporphyrinogenIII | cytosol | 4.2.1.75 | BHIDAHBG_03564 | -
ATP:cob(I)yrinic acid-a,c-diamide Cobeta-adenosyltransferase | ATP + H+ + Cob(I)yrinate diamide -> Triphosphate + Adenosyl cobyrinate diamide | cytosol | 2.5.1.17 | BHIDAHBG_03793 or BHIDAHBG_00277 | -
adenosylcobyric acid synthase (glutamine-hydrolysing) | 4 H2O + 4 ATP + 4 L-Glutamine + Adenosyl cobyrinate diamide -> 4 ADP + 4 Phosphate + 4 L-Glutamate + 4 H+ + Adenosylcobyric acid | cytosol | 6.3.5.10 | BHIDAHBG_00139 | -
L-Glutamate:tRNA(Glu) ligase (AMP-forming) | ATP + L-Glutamate + tRNA-Glu -> PPi + AMP + H+ + L-Glutamyl-tRNA-Glu | cytosol | 6.1.1.17, 6.1.1.24 | BHIDAHBG_02721 | -
adenosylcobyric acid:(R)-1-aminopropan-2-yl phosphate ligase | ATP + (R)-1-Aminopropan-2-yl phosphate + Adenosylcobyric acid -> ADP + Phosphate + H+ + Adenosyl cobinamide phosphate | cytosol | 6.3.1.10 | BHIDAHBG_01585 | -
Adenosyl cobinamide phosphate guanyltransferase | GTP + Adenosyl cobinamide phosphate -> PPi + H+ + Adenosylcobinamide-GDP | cytosol | 2.7.7.62 | BHIDAHBG_01587 | -
Adenosylcobalamin 5'-phosphate synthase | alpha-Ribazole + Adenosylcobinamide-GDP <-> H+ + GMP + Calomide | cytosol | 2.7.8.26 | BHIDAHBG_01589 | -
adenosylcobyric acid:(R)-1-aminopropan-2-ol ligase (ADP-forming) | ATP + 1-Aminopropan-2-ol + Adenosylcobyric acid -> ADP + Phosphate + H+ + Adenosyl cobinamide | cytosol | 6.3.1.10 | BHIDAHBG_01585 | -
Adenosyl cobinamide kinase | ATP + Adenosyl cobinamide -> ADP + H+ + Adenosyl cobinamide phosphate | cytosol | 2.7.1.156 | BHIDAHBG_01587 | -
rxn04413 | GTP + Adenosyl cobinamide -> GDP + H+ + Adenosyl cobinamide phosphate | cytosol | 2.7.1.156 | BHIDAHBG_01587 | -
L-threonine-O-3-phosphate carboxy-lyase | H+ + L-Threonine phosphate -> CO2 + (R)-1-Aminopropan-2-yl phosphate | cytosol | 4.1.1.81 | BHIDAHBG_02827 | -
sirohydrochlorin cobalt-lyase | Co2+ + Sirohydrochlorin <-> 2 H+ + Cobalt-precorrin 2 | cytosol | 4.99.1.3 | BHIDAHBG_04346 or BHIDAHBG_00440 | -
S-adenosyl-L-methionine:cobalt-factor-II C20-methyltransferase | S-Adenosyl-L-methionine + Cobalt-precorrin 2 <-> S-Adenosyl-homocysteine + H+ + Cobalt-factor III | cytosol | 2.1.1.151 | BHIDAHBG_00499 | -
cobalt-precorrin-4 methyltransferase | S-Adenosyl-L-methionine + Cobalt-precorrin 4 <-> S-Adenosyl-homocysteine + H+ + Cobalt-precorrin 5 | cytosol | 2.1.1.133 | BHIDAHBG_00445 | -
S-adenosyl-L-methionine:cobalt-precorrin-5B (C1)-methyltransferase | S-Adenosyl-L-methionine + Cobalt-precorrin 5B <-> S-Adenosyl-homocysteine + H+ + Cobalt-precorrin 6 | cytosol | 2.1.1.195 | BHIDAHBG_00446 | -
precorrin-3B C17-methyltransferase | S-Adenosyl-L-methionine + Cobalt-precorrin 3 <-> S-Adenosyl-homocysteine + Cobalt-precorrin 4 | cytosol | 2.1.1.131 | BHIDAHBG_00443 | -
rxn07588 | S-Adenosyl-L-methionine + Cobalt-precorrin 6B <-> S-Adenosyl-homocysteine + H+ + Cobalt-precorrin 7 | cytosol | 2.1.1.-, 2.1.1.132 | BHIDAHBG_00444 | -
S-adenosyl-L-methionine:cobalt-precorrin-7 C5-methyltransferase | S-Adenosyl-L-methionine + Cobalt-precorrin 7 <-> S-Adenosyl-homocysteine + H+ + Cobalt-precorrin 8 | cytosol | 2.1.1.289 | BHIDAHBG_00444 | -
precorrin-8X methylmutase | 2 H+ + Cobalt-precorrin 8 <-> Cobyrinate | cytosol | 5.4.1.2, 5.4.99.60 | BHIDAHBG_00443 | -
cobyrinate:L-glutamine amido-ligase (ADP-forming) | 2 H2O + 2 ATP + 2 L-Glutamine + Cobyrinate -> 2 ADP + 2 Phosphate + 2 L-Glutamate + 2 H+ + Cob(II)yrinate diamide | cytosol | 6.3.5.11 | BHIDAHBG_00647 | -
S-adenosyl-L-methionine:precorrin-7 C15-methyltransferase (C-12-decarboxylating) | S-Adenosyl-L-methionine + Cobalt-precorrin 7 -> CO2 + S-Adenosyl-homocysteine + Cobalt-precorrin 8 | cytosol | 2.1.1.196 | BHIDAHBG_00444 | -
precorrin-6A reductase | NADPH + H+ + Cobalt-precorrin 6 <-> NADP + Cobalt-precorrin 6B | cytosol | 1.3.1.54 | BHIDAHBG_00446 | -
cobalt-precorrin 5A acylhydrolase | H2O + Cobalt-precorrin 5 <-> Acetaldehyde + Cobalt-precorrin 5B | cytosol | 3.7.1.12 | BHIDAHBG_00445 | -
ATP:cobinamide Cobeta-adenosyltransferase | ATP + H+ + Cobinamide -> Triphosphate + Adenosyl cobinamide | cytosol | 2.5.1.17 | BHIDAHBG_03793 or BHIDAHBG_00277 | -
ATP:cob(I)alamin Co-beta-adenosyltransferase | ATP + Cbl -> Calomide + Triphosphate | cytosol | 2.5.1.17 | BHIDAHBG_03793 or BHIDAHBG_00277 | -
Nicotinate-nucleotide:dimethylbenzimidazole phospho-D-ribosyltransferase | Nicotinate ribonucleotide + Dimethylbenzimidazole <-> H+ + Niacin + alpha-Ribazole 5'-phosphate | cytosol | 2.4.2.21 | BHIDAHBG_01588 | -
alpha-ribazole 5-phosphate phosphatase | H2O + alpha-Ribazole 5'-phosphate -> Phosphate + alpha-Ribazole | cytosol | 3.1.3.73 | BHIDAHBG_01590 | -

Genes: BHIDAHBG_00445, BHIDAHBG_01585, BHIDAHBG_03564, BHIDAHBG_03793, BHIDAHBG_00277, BHIDAHBG_02721, BHIDAHBG_02827, BHIDAHBG_01587, BHIDAHBG_00139, BHIDAHBG_00443, BHIDAHBG_04346, BHIDAHBG_00440, BHIDAHBG_00446, BHIDAHBG_01590, BHIDAHBG_01589, BHIDAHBG_00647, BHIDAHBG_01588, BHIDAHBG_00444, BHIDAHBG_00499

Subsystem: Porphyrin and chlorophyll metabolism